MAGs_co_12129 (ParkinsonLab/ChickenGIT_modeling): peptidoglycan recycling II
Organism: an organism or community that the file does not name
8 reactions and 1 gene.

1. chitobiose N-acetylglucosaminohydrolase (rxn00016_c0), EC 3.2.1.52, 3.2.1.29, 3.2.1.30
   H2O + Chitobiose -> 2 N-Acetyl-D-glucosamine  (cytosol)
   Genes: MAGs_co_12129_fna4_28949_27489

2. beta-D-Galactosyl-1,4-beta-D-glucosylceramide N-acetylhexosaminohydrolase (rxn02495_c0), EC 3.2.1.52, 3.2.1.29, 3.2.1.30
   H2O + GA2 -> LacCer + N-Acetyl-D-chondrosamine  (cytosol)
   Genes: MAGs_co_12129_fna4_28949_27489

3. Trihexosylceramide N-acetylhexosaminohydrolase (rxn02922_c0), EC 3.2.1.52, 3.2.1.29, 3.2.1.30
   H2O + Globoside -> N-Acetyl-D-chondrosamine + Trihexosylceramide  (cytosol)
   Genes: MAGs_co_12129_fna4_28949_27489

4. N-Acetyl-D-galactosaminyl-(N-acetylneuraminyl)-D-galactosyl-D- glucosylceramide N-acetylhexosaminohydrolase (rxn06737_c0), EC 3.2.1.52, 3.2.1.29, 3.2.1.30
   H2O + GM2 -> N-Acetyl-D-chondrosamine + GM3  (cytosol)
   Genes: MAGs_co_12129_fna4_28949_27489

5. chitobiose N-acetylglucosaminohydrolase (rxn15005_c0), EC 3.2.1.52, 3.2.1.29, 3.2.1.30
   H2O + Chitobiose -> 2 N-Acetyl-beta-D-glucosamine  (cytosol)
   Genes: MAGs_co_12129_fna4_28949_27489

6. beta-D-Galactosyl-1,4-beta-D-glucosylceramide N-acetylhexosaminohydrolase (rxn15406_c0), EC 3.2.1.52, 3.2.1.29, 3.2.1.30
   H2O + GA2 -> LacCer + N-Acetyl-beta-D-galactosamine  (cytosol)
   Genes: MAGs_co_12129_fna4_28949_27489

7. Trihexosylceramide N-acetylhexosaminohydrolase (rxn15451_c0), EC 3.2.1.52, 3.2.1.29, 3.2.1.30
   H2O + Globoside -> Trihexosylceramide + N-Acetyl-beta-D-galactosamine  (cytosol)
   Genes: MAGs_co_12129_fna4_28949_27489

8. N-Acetyl-D-galactosaminyl-(N-acetylneuraminyl)-D-galactosyl-D- glucosylceramide N-acetylhexosaminohydrolase (rxn15478_c0), EC 3.2.1.52, 3.2.1.29, 3.2.1.30
   H2O + GM2 -> GM3 + N-Acetyl-beta-D-galactosamine  (cytosol)
   Genes: MAGs_co_12129_fna4_28949_27489